A KEGG organism pathway
Organism: Rhizobium sp. N1341 (Prokaryotes > Bacteria > Alphaproteobacteria > Rhizobium)
The steps and any description are KEGG's general ones. This genome's genes are matched to them by orthology.

[Reactions]
- Homogentisate => 4-Maleylacetoacetate. Homogentisate + Oxygen <=> 4-Maleylacetoacetate (R02519, EC 1.13.11.5). Catalysed by homogentisate 1,2-dioxygenase: hmgA (AMJ98_CH01789).
- 4-Maleylacetoacetate <=> 4-Fumarylacetoacetate (R03181, EC 5.2.1.2). Catalysed by maleylacetoacetate isomerase: maiA-1 (AMJ98_CH01791), maiA-2 (AMJ98_CH02466).
- 4-Fumarylacetoacetate => Fumarate + Acetoacetate. Acetoacetate + Fumarate <=> 4-Fumarylacetoacetate + H2O (R01364, EC 3.7.1.2). Catalysed by fumarylacetoacetate (FAA) hydrolase: AMJ98_CH01790.
- Lactoyl-CoA => (S)-Lactate. Lactoyl-CoA + Acetate <=> (S)-Lactate + Acetyl-CoA (R05508, EC 2.8.3.1). Catalysed by propionate CoA-transferase: AMJ98_CH01758.
- Acrylonitrile => Acrylamide. Acrylamide <=> Acrylonitrile + H2O (R05379, EC 4.2.1.84). Catalysed by nitrile hydratase subunit alpha: nthA (AMJ98_CH02945); nitrile hydratase subunit beta: nthB (AMJ98_CH02944).
- 3-Vinylcatechol => 2-Hydroxy-6-oxoocta-2,4,7-trienoate. 3-Vinylcatechol + Oxygen <=> 2-Hydroxy-6-oxoocta-2,4,7-trienoate (R05404, EC 1.13.11.2). Catalysed by catechol 2,3-dioxygenase: AMJ98_CH01271.
- Phenylacetonitrile => 2-Phenylacetamide. Phenylacetonitrile + H2O <=> 2-Phenylacetamide (R07854, EC 4.2.1.84). Catalysed by nitrile hydratase subunit alpha: nthA; nitrile hydratase subunit beta: nthB.

Name of this pathway: Styrene degradation - Rhizobium sp. N1341
KEGG pathway rhn00643
Class: Metabolism > Xenobiotics biodegradation and metabolism
